SRR9220310.asm1 (Gibbons-Lab/2021_microbiome_course_data): Valine, leucine, and isoleucine metabolism
Organism: an organism or community that the file does not name
18 reactions and 10 genes.
The model file names no subsystems; reactions are grouped by the subsystem or pathway that their identifiers have in BiGG, VMH, KEGG or MetaCyc, so a group may be only a fragment of its pathway.

reaction | equation | compartment | EC | gene rule | PMID
IBHH | 2 methylbutyraldehyde + NADH <=> H+ + Isobutanol + NAD+ | cytosol | - | k141_17_67 or k141_39_2 | -
ILETA: Isoleucine transaminase | 2-Oxoglutarate + L-Isoleucine <=> (S)-3-Methyl-2-oxopentanoate + L-Glutamate | cytosol | 2.6.1.42 | k141_85_22 | -
LEUTA: Leucine transaminase | 2-Oxoglutarate + L-Leucine <=> 4-Methyl-2-oxopentanoate + L-Glutamate | cytosol | 2.6.1.42, 2.6.1.6, 2.6.1.67 | k141_85_22 | -
VALTA: Valine transaminase | 2-Oxoglutarate + L-Valine <=> 3-Methyl-2-oxobutanoate + L-Glutamate | cytosol | 2.6.1.42, 2.6.1.6 | k141_85_22 | -
IPPS: 2-isopropylmalate synthase | 3-Methyl-2-oxobutanoate + Acetyl-CoA + H2O => 3-Carboxy-3-hydroxy-4-methylpentanoate + CoA + H+ | cytosol | 2.3.3.13 | k141_33_41 or k141_4_3 | -
IPPMIb: 2-isopropylmalate hydratase | 2-Isopropylmaleate + H2O <=> 3-Carboxy-3-hydroxy-4-methylpentanoate | cytosol | 4.2.1.33 | k141_36_53 | -
VPAMTr: Valine-pyruvate aminotransferase | 3-Methyl-2-oxobutanoate + L-Alanine <=> Pyruvate + L-Valine | cytosol | 2.6.1.66 | k141_67_13 | -
ACHBS: 2-aceto-2-hydroxybutanoate synthase | 2-Oxobutanoate + H+ + Pyruvate => (S)-2-Aceto-2-hydroxybutanoate + CO2 | cytosol | 2.2.1.6 | - | -
KARA2: Ketol-acid reductoisomerase (2-Acetolactate) | (S)-2-Aceto-2-hydroxybutanoate + H+ + NADPH <=> (R)-2,3-Dihydroxy-3-methylpentanoate + NADP+ | cytosol | 1.1.1.86 | - | -
DHAD2: Dihydroxy-acid dehydratase (2,3-dihydroxy-3-methylpentanoate) | (R)-2,3-Dihydroxy-3-methylpentanoate => (S)-3-Methyl-2-oxopentanoate + H2O | cytosol | 4.2.1.9 | - | -
ACLS: Acetolactate synthase | H+ + 2 Pyruvate => (S)-2-Acetolactate + CO2 | cytosol | 2.2.1.6 | - | -
KARA1: Ketol-acid reductoisomerase (2,3-dihydroxy-3-methylbutanoate) | (R)-2,3-Dihydroxy-3-methylbutanoate + NADP+ <=> (S)-2-Acetolactate + H+ + NADPH | cytosol | 1.1.1.383, 1.1.1.86 | - | -
IPMD: 3-isopropylmalate dehydrogenase | 3-Carboxy-2-hydroxy-4-methylpentanoate + NAD+ => 3-Carboxy-4-methyl-2-oxopentanoate + H+ + NADH | cytosol | 1.1.1.85 | k141_36_52 | -
OMCDC: 2-Oxo-4-methyl-3-carboxypentanoate decarboxylation | 3-Carboxy-4-methyl-2-oxopentanoate + H+ => 4-Methyl-2-oxopentanoate + CO2 | cytosol | 1.1.1.85 | k141_36_52 or k141_85_22 (can also be spontaneous) | -
IPPMIa: 3-isopropylmalate dehydratase | 3-Carboxy-2-hydroxy-4-methylpentanoate <=> 2-Isopropylmaleate + H2O | cytosol | 4.2.1.33 | k141_36_53 | -
IVCS: Isovaleryl CoA synthetase | 3-Methylbutanoic acid + ATP + CoA => AMP + Isovaleryl-CoA + Diphosphate | cytosol | - | k141_4_4 | -
THRD_L: L-threonine deaminase | L-Threonine => 2-Oxobutanoate + Ammonium | cytosol | 4.3.1.19 | k141_23_24 | -
DHAD1: Dihydroxy-acid dehydratase (2,3-dihydroxy-3-methylbutanoate) | (R)-2,3-Dihydroxy-3-methylbutanoate => 3-Methyl-2-oxobutanoate + H2O | cytosol | 4.2.1.9 | - | -